One subsystem of iHsaEC21 (MSBIDynamics/HMPV-Host-VBOF), a genome-scale metabolic model of an organism or community that the file does not name: 76 reactions and 5 genes.
The model file names no subsystems; reactions are grouped by the subsystem or pathway that their identifiers have in BiGG, VMH, KEGG or MetaCyc, so a group may be only a fragment of its pathway.

1. carnitine O-palmitoyltransferase
   adrenyl coenzyme A + L-carnitine => Adrenyl carnitine + CoA  (CCO-CYTOSOL)
   Genes: CPT1A or CPT1B or CPT1B or CPT1B or CPT1B or CPT1C

2. transport into the mitochondria (carnitine)
   Adrenyl carnitine [CCO-CYTOSOL] => Adrenyl carnitine [CCO-MIT-LUM]
   Genes: SLC25A20 or SLC25A20

3. carnitine transferase
   Adrenyl carnitine + CoA => adrenyl coenzyme A + L-carnitine  (CCO-MIT-LUM)
   Genes: CPT2

4. carnitine transferase
   arachidyl coenzyme A + L-carnitine => arachidyl carnitine + CoA  (CCO-CYTOSOL)
   Genes: CPT1C or CPT1B or CPT1B or CPT1B or CPT1A or CPT1B

5. transport into the mitochondria (carnitine)
   arachidyl carnitine [CCO-CYTOSOL] => arachidyl carnitine [CCO-MIT-LUM]
   Genes: SLC25A20

6. carnitine transferase
   arachidyl carnitine + CoA => arachidyl coenzyme A + L-carnitine  (CCO-MIT-LUM)
   Genes: CPT2

7. carnitine O-palmitoyltransferase, EC 2.3.1.21
   Palmitoyl-CoA (n-C16:0CoA) + L-carnitine => CoA + L-Palmitoylcarnitine  (CCO-CYTOSOL)
   Genes: CPT1B or CPT1A or CPT1B or CPT1C or CPT1B or CPT1B

8. C160 transport into the mitochondria
   L-Palmitoylcarnitine [CCO-CYTOSOL] => L-Palmitoylcarnitine [CCO-MIT-LUM]
   Genes: SLC25A20

9. C160 transport into the mitochondria, EC 2.3.1.21
   L-Palmitoylcarnitine + CoA => Palmitoyl-CoA (n-C16:0CoA) + L-carnitine  (CCO-MIT-LUM)
   Genes: CPT2

10. carnitine O-palmitoyltransferase
   Hexadecenoyl-CoA (n-C16:1CoA) + L-carnitine => CoA + Hexadecenoyl carnitine  (CCO-CYTOSOL)
   Genes: CPT1C or CPT1B or CPT1B or CPT1B or CPT1A or CPT1B

11. C161 transport into the mitochondria
   Hexadecenoyl carnitine [CCO-CYTOSOL] => Hexadecenoyl carnitine [CCO-MIT-LUM]
   Genes: SLC25A20

12. C161 transport into the mitochondria
   Hexadecenoyl carnitine + CoA => Hexadecenoyl-CoA (n-C16:1CoA) + L-carnitine  (CCO-MIT-LUM)
   Genes: CPT2

13. carnitine O-palmitoyltransferase
   trans-Hexadec-2-enoyl-CoA + L-carnitine => trans-Hexadec-2-enoyl carnitine + CoA  (CCO-CYTOSOL)
   Genes: CPT1B or CPT1A or CPT1C or CPT1B or CPT1B or CPT1B

14. C161 transport into the mitochondria
   trans-Hexadec-2-enoyl carnitine [CCO-CYTOSOL] => trans-Hexadec-2-enoyl carnitine [CCO-MIT-LUM]
   Genes: SLC25A20

15. C161 transport into the mitochondria
   trans-Hexadec-2-enoyl carnitine + CoA => trans-Hexadec-2-enoyl-CoA + L-carnitine  (CCO-MIT-LUM)
   Genes: CPT2

16. carnitine O-stearoyl transferase
   L-carnitine + stearoyl-CoA => CoA + Stearoylcarnitine  (CCO-CYTOSOL)
   Genes: CPT1A or CPT1C or CPT1B or CPT1B or CPT1B or CPT1B

17. C180 transport into the mitochondria
   Stearoylcarnitine [CCO-CYTOSOL] => stearoylcarnitine [CCO-MIT-LUM]
   Genes: SLC25A20

18. carnitine O-stearoyl transferase
   stearoylcarnitine + CoA => Stearoyl-CoA (n-C18:0CoA) + L-carnitine  (CCO-MIT-LUM)
   Genes: CPT2

19. carnitine octadecenoyl transferase
   Octadecenoyl-CoA (n-C18:1CoA) + L-carnitine => octadecenoyl carnitine + CoA  (CCO-CYTOSOL)
   Genes: CPT1A or CPT1B or CPT1B or CPT1C or CPT1B or CPT1B

20. C181 transport into the mitochondria
   octadecenoyl carnitine [CCO-CYTOSOL] => octadecenoyl carnitine [CCO-MIT-LUM]
   Genes: SLC25A20

21. carnitine octadecenoyl transferase
   octadecenoyl carnitine + CoA => Octadecenoyl-CoA (n-C18:1CoA) + L-carnitine  (CCO-MIT-LUM)
   Genes: CPT2

22. carnitine C20:4 transferase
   C20:4-CoA + L-carnitine => C20:4 carnitine + CoA  (CCO-CYTOSOL)
   Genes: CPT1B or CPT1B or CPT1C or CPT1B or CPT1A or CPT1B

23. arachidonic acid transport into the mitochondria
   C20:4 carnitine [CCO-CYTOSOL] => C20:4 carnitine [CCO-MIT-LUM]

24. arachidonic acid transport into the mitochondria
   C20:4 carnitine + CoA => C20:4-CoA + L-carnitine  (CCO-MIT-LUM)
   Genes: CPT2

25. carnitine C22:6 transferase
   cervonyl coenzyme A + L-carnitine => cervonyl carnitine + CoA  (CCO-CYTOSOL)
   Genes: CPT1B or CPT1A or CPT1B or CPT1B or CPT1B or CPT1C

26. C226 transport into the mitochondria
   cervonyl carnitine [CCO-CYTOSOL] => cervonyl carnitine [CCO-MIT-LUM]

27. C226 transport into the mitochondria
   cervonyl carnitine + CoA => cervonyl coenzyme A + L-carnitine  (CCO-MIT-LUM)
   Genes: CPT2

28. carnitine O-acetyltransferase, EC 2.3.1.7
   L-carnitine + Acetyl-CoA <=> O-acetyl-L-carnitine + CoA  (CCO-CYTOSOL)

29. carnitine O-palmitoyltransferase
   docosa-4,7,10,13,16-pentaenoyl coenzyme A + L-carnitine => docosa-4,7,10,13,16-pentaenoyl carnitine + CoA  (CCO-CYTOSOL)
   Genes: CPT1A or CPT1B or CPT1B or CPT1B or CPT1B or CPT1C

30. transport into the mitochondria (carnitine)
   docosa-4,7,10,13,16-pentaenoyl carnitine [CCO-CYTOSOL] => docosa-4,7,10,13,16-pentaenoyl carnitine [CCO-MIT-LUM]
   Genes: SLC25A20

31. carnitine transferase
   docosa-4,7,10,13,16-pentaenoyl carnitine + CoA => docosa-4,7,10,13,16-pentaenoyl coenzyme A + L-carnitine  (CCO-MIT-LUM)
   Genes: CPT2

32. carnitine O-palmitoyltransferase
   dihomo-gamma-linolenyl coenzyme A + L-carnitine => dihomo-gamma-linolenyl carnitine + CoA  (CCO-CYTOSOL)
   Genes: CPT1B or CPT1A or CPT1C or CPT1B or CPT1B or CPT1B

33. transport into the mitochondria (carnitine)
   dihomo-gamma-linolenyl carnitine [CCO-CYTOSOL] => dihomo-gamma-linolenyl carnitine [CCO-MIT-LUM]
   Genes: SLC25A20

34. carnitine transferase
   dihomo-gamma-linolenyl carnitine + CoA => dihomo-gamma-linolenyl coenzyme A + L-carnitine  (CCO-MIT-LUM)
   Genes: CPT2

35. carnitine O-palmitoyltransferase
   eicosatetranoyl coenzyme A + L-carnitine => Eicosatetranoyl carnitine + CoA  (CCO-CYTOSOL)
   Genes: CPT1A or CPT1B or CPT1B or CPT1C or CPT1B or CPT1B

36. transport into the mitochondria (carnitine)
   Eicosatetranoyl carnitine [CCO-CYTOSOL] => Eicosatetranoyl carnitine [CCO-MIT-LUM]
   Genes: SLC25A20

37. carnitine transferase
   Eicosatetranoyl carnitine + CoA => eicosatetranoyl coenzyme A + L-carnitine  (CCO-MIT-LUM)
   Genes: CPT2

38. carnitine O-palmitoyltransferase
   trans-Octadec-2-enoyl-CoA + L-carnitine => Elaidic carnitine + CoA  (CCO-CYTOSOL)
   Genes: CPT1A or CPT1B or CPT1B or CPT1C or CPT1B or CPT1B

39. transport into the mitochondria (carnitine)
   Elaidic carnitine [CCO-CYTOSOL] => Elaidic carnitine [CCO-MIT-LUM]
   Genes: SLC25A20

40. carnitine transferase
   Elaidic carnitine + CoA => trans-Octadec-2-enoyl-CoA + L-carnitine  (CCO-MIT-LUM)
   Genes: CPT2

41. carnitine fatty-acyl transferase
   heptadecanoyl coa + L-carnitine => heptadecanoyl carnitine + CoA  (CCO-CYTOSOL)
   Genes: CPT1B or CPT1B or CPT1A or CPT1B or CPT1C

42. heptadecanoate transport into the mitochondria
   heptadecanoyl carnitine [CCO-CYTOSOL] => heptadecanoyl carnitine [CCO-MIT-LUM]
   Genes: SLC25A20

43. heptadecanoate transport into the mitochondria
   heptadecanoyl carnitine + CoA => heptadecanoyl coa + L-carnitine  (CCO-MIT-LUM)
   Genes: CPT2

44. carnitine O-palmitoyltransferase
   linoelaidyl coenzyme A + L-carnitine => Linoelaidyl carnitine + CoA  (CCO-CYTOSOL)
   Genes: CPT1B or CPT1B or CPT1B or CPT1C or CPT1A or CPT1B

45. transport into the mitochondria (carnitine)
   Linoelaidyl carnitine [CCO-CYTOSOL] => Linoelaidyl carnitine [CCO-MIT-LUM]
   Genes: SLC25A20

46. carnitine transferase
   Linoelaidyl carnitine + CoA => linoelaidyl coenzyme A + L-carnitine  (CCO-MIT-LUM)
   Genes: CPT2

47. carnitine O-palmitoyltransferase
   L-carnitine + linoleoyl-CoA => Linoleyl carnitine + CoA  (CCO-CYTOSOL)
   Genes: CPT1B or CPT1A or CPT1C or CPT1B or CPT1B or CPT1B

48. transport into the mitochondria (carnitine)
   Linoleyl carnitine [CCO-CYTOSOL] => Linoleyl carnitine [CCO-MIT-LUM]
   Genes: SLC25A20

49. carnitine transferase
   Linoleyl carnitine + CoA => linoleic coenzyme A + L-carnitine  (CCO-MIT-LUM)
   Genes: CPT2

50. carnitine O-palmitoyltransferase
   alpha-Linolenoyl-CoA + L-carnitine => alpha-linolenyl carnitine + CoA  (CCO-CYTOSOL)
   Genes: CPT1B or CPT1B or CPT1B or CPT1C or CPT1B or CPT1A

51. transport into the mitochondria (carnitine)
   alpha-linolenyl carnitine [CCO-CYTOSOL] => alpha-linolenyl carnitine [CCO-MIT-LUM]
   Genes: SLC25A20

52. carnitine transferase
   alpha-linolenyl carnitine + CoA => alpha-Linolenoyl-CoA + L-carnitine  (CCO-MIT-LUM)
   Genes: CPT2

53. carnitine O-palmitoyltransferase
   gamma-linolenoyl-CoA + L-carnitine => gamma-linolenyl carnitine + CoA  (CCO-CYTOSOL)
   Genes: CPT1B or CPT1A or CPT1C or CPT1B or CPT1B or CPT1B

54. transport into the mitochondria (carnitine)
   gamma-linolenyl carnitine [CCO-CYTOSOL] => gamma-linolenyl carnitine [CCO-MIT-LUM]
   Genes: SLC25A20

55. carnitine transferase
   gamma-linolenyl carnitine + CoA => gamma-linolenoyl-CoA + L-carnitine  (CCO-MIT-LUM)
   Genes: CPT2

56. carnitine fatty-acyl transferase
   pentadecanoyl Coenzyme A + L-carnitine => pendtadenoyl carnitine + CoA  (CCO-CYTOSOL)
   Genes: CPT1B or CPT1C or CPT1B or CPT1B or CPT1B or CPT1A

57. pentadecanoate transport into the mitochondria
   pendtadenoyl carnitine [CCO-CYTOSOL] => pendtadenoyl carnitine [CCO-MIT-LUM]
   Genes: SLC25A20

58. pentadecanoate transport into the mitochondria
   pendtadenoyl carnitine + CoA => pentadecanoyl Coenzyme A + L-carnitine  (CCO-MIT-LUM)
   Genes: CPT2

59. carnitine fatty-acyl transferase
   R total 2 coenzyme A + L-carnitine => CoA + an O-acyl-L-carnitine  (CCO-CYTOSOL)
   Genes: CPT1B or CPT1C or CPT1A or CPT1B or CPT1B or CPT1B

60. R group transport into the mitochondria
   CoA + an O-acyl-L-carnitine => R total 2 coenzyme A + L-carnitine  (CCO-MIT-LUM)
   Genes: CPT2

61. carnitine fatty-acyl transferase
   L-carnitine + R total 3 Coenzyme A => CoA + an O-acyl-L-carnitine  (CCO-CYTOSOL)
   Genes: CPT1B or CPT1A or CPT1B or CPT1B or CPT1B or CPT1C

62. R group transport into the mitochondria
   CoA + an O-acyl-L-carnitine => R total 3 Coenzyme A + L-carnitine  (CCO-MIT-LUM)
   Genes: CPT2

63. carnitine fatty-acyl transferase
   R total Coenzyme A + L-carnitine => CoA + an O-acyl-L-carnitine  (CCO-CYTOSOL)
   Genes: CPT1A or CPT1B or CPT1B or CPT1B or CPT1C or CPT1B

64. R group transport into the mitochondria
   CoA + an O-acyl-L-carnitine => R total Coenzyme A + L-carnitine  (CCO-MIT-LUM)
   Genes: CPT2

65. carnitine O-palmitoyltransferase
   stearidonyl coenzyme A + L-carnitine => stearidonyl carnitine + CoA  (CCO-CYTOSOL)
   Genes: CPT1A or CPT1B or CPT1B or CPT1B or CPT1B or CPT1C

66. transport into the mitochondria (carnitine)
   stearidonyl carnitine [CCO-CYTOSOL] => stearidonyl carnitine [CCO-MIT-LUM]
   Genes: SLC25A20

67. carnitine transferase
   stearidonyl carnitine + CoA => stearidonyl coenzyme A + L-carnitine  (CCO-MIT-LUM)
   Genes: CPT2

68. carnitine O-palmitoyltransferase
   timnodonyl coenzyme A + L-carnitine => Timnodonyl carnitine + CoA  (CCO-CYTOSOL)
   Genes: CPT1A or CPT1B or CPT1B or CPT1B or CPT1C or CPT1B

69. transport into the mitochondria (carnitine)
   Timnodonyl carnitine [CCO-CYTOSOL] => Timnodonyl carnitine [CCO-MIT-LUM]
   Genes: SLC25A20

70. carnitine transferase
   Timnodonyl carnitine + CoA => timnodonyl coenzyme A + L-carnitine  (CCO-MIT-LUM)
   Genes: CPT2

71. carnitine O-palmitoyltransferase
   L-carnitine + myristoyl-CoA => tetradecanoyl carnitine + CoA  (CCO-CYTOSOL)
   Genes: CPT1B or CPT1B or CPT1B or CPT1B or CPT1A or CPT1C

72. transport into the mitochondria (carnitine)
   tetradecanoyl carnitine [CCO-CYTOSOL] => tetradecanoyl carnitine [CCO-MIT-LUM]
   Genes: SLC25A20

73. carnitine transferase
   tetradecanoyl carnitine + CoA => Tetradecanoyl-CoA (n-C14:0CoA) + L-carnitine  (CCO-MIT-LUM)
   Genes: CPT2

74. carnitine O-palmitoyltransferase
   vaccenyl coenzyme A + L-carnitine => Vaccenyl carnitine + CoA  (CCO-CYTOSOL)
   Genes: CPT1B or CPT1B or CPT1C or CPT1B or CPT1B or CPT1A

75. transport into the mitochondria (carnitine)
   Vaccenyl carnitine [CCO-CYTOSOL] => Vaccenyl carnitine [CCO-MIT-LUM]
   Genes: SLC25A20

76. carnitine transferase
   Vaccenyl carnitine + CoA => vaccenyl coenzyme A + L-carnitine  (CCO-MIT-LUM)
   Genes: CPT2

Genes: CPT1A, CPT1B, CPT1C, CPT2, SLC25A20

Subsystem: Carnitine shuttle